tropane alkaloids biosynthesis in an organism or community that the file does not name
Subsystem of C_acetobutylicum (DriesClose/Validation-PaRMMoSaHN), a genome-scale metabolic model of an organism or community that the file does not name. It holds 13 reactions and 9 genes.

1. Phenyllactate:NAD+ oxidoreductase (rxn00997_c0), EC 1.1.1.110, 1.1.1.222
   NAD + PLCT <-> H+ + NADH + Phenylpyruvate  (cytosol)
   Genes: BCPNCO_08010 or BCPNCO_13810 or BCPNCO_15055

2. L-Phenylalanine:2-oxoglutarate aminotransferase (rxn00493_c0), EC 2.6.1.1, 2.6.1.57, 2.6.1.27
   2-Oxoglutarate + L-Phenylalanine <-> L-Glutamate + Phenylpyruvate  (cytosol)
   Genes: BCPNCO_02110 or BCPNCO_05295 or BCPNCO_08855 or BCPNCO_09390 or BCPNCO_12185

3. L-Tyrosine:2-oxoglutarate aminotransferase (rxn00527_c0), EC 2.6.1.1
   2-Oxoglutarate + L-Tyrosine <-> L-Glutamate + p-hydroxyphenylpyruvate  (cytosol)
   Genes: BCPNCO_02110 or BCPNCO_05295 or BCPNCO_08855 or BCPNCO_09390 or BCPNCO_12185

4. 2-keto-4-methylthiobutyrate transamination (rxn05108_c0), EC 2.6.1.57
   L-Glutamate + 4-methylthio 2-oxobutyrate <-> 2-Oxoglutarate + L-Methionine  (cytosol)
   Genes: BCPNCO_08855 or BCPNCO_12185

5. 4-hydroxyphenyllactate:NAD+ oxidoreductase (rxn02392_c0), EC 1.1.1.110, 1.1.1.222
   NAD + HPL <-> H+ + NADH + p-hydroxyphenylpyruvate  (cytosol)
   Genes: BCPNCO_08010 or BCPNCO_13810 or BCPNCO_15055

6. (R)-3-(4-hydroxyphenyl)lactate:NAD+ 2-oxidoreductase (rxn02393_c0), EC 1.1.1.110, 1.1.1.222
   NAD + (R)-3-(4-Hydroxyphenyl)lactate <-> H+ + NADH + p-hydroxyphenylpyruvate  (cytosol)
   Genes: BCPNCO_08010 or BCPNCO_13810 or BCPNCO_15055

7. 4-Hydroxyphenyllactate:NADP+ oxidoreductase (rxn02394_c0), EC 1.1.1.110, 1.1.1.222
   NADP + HPL <-> H+ + NADPH + p-hydroxyphenylpyruvate  (cytosol)
   Genes: BCPNCO_08010 or BCPNCO_13810 or BCPNCO_15055

8. (R)-3-(4-hydroxyphenyl)lactate:NADP+ 2-oxidoreductase (rxn02395_c0), EC 1.1.1.110, 1.1.1.222
   NADP + (R)-3-(4-Hydroxyphenyl)lactate <-> H+ + NADPH + p-hydroxyphenylpyruvate  (cytosol)
   Genes: BCPNCO_08010 or BCPNCO_13810 or BCPNCO_15055

9. Phenyllactate:NADP+ oxidoreductase (rxn00998_c0), EC 1.1.1.110, 1.1.1.222
   NADP + PLCT <-> H+ + NADPH + Phenylpyruvate  (cytosol)
   Genes: BCPNCO_08010 or BCPNCO_13810 or BCPNCO_15055

10. L-arogenate:2-oxoglutarate aminotransferase (rxn01270_c0), EC 2.6.1.78
   Oxaloacetate + Pretyrosine <-> L-Aspartate + Prephenate  (cytosol)
   Genes: BCPNCO_02110 or BCPNCO_05295 or BCPNCO_08855 or BCPNCO_09390 or BCPNCO_12185

11. Indolelactate:NAD+ oxidoreductase (rxn01447_c0), EC 1.1.1.110, 1.1.1.222
   NAD + Indolelactate <-> H+ + NADH + Indolepyruvate  (cytosol)
   Genes: BCPNCO_08010 or BCPNCO_13810 or BCPNCO_15055

12. pseudotropine:NADP+ 3-oxidoreductase (rxn02033_c0), EC 1.1.1.206
   NADP + Tropine <-> H+ + NADPH + Tropinone  (cytosol)
   Genes: BCPNCO_18240

13. pseudotropine:NADP+ 3-oxidoreductase (rxn04565_c0), EC 1.1.1.206
   H+ + NADPH + Tropinone <-> NADP + Pseudotropine  (cytosol)
   Genes: BCPNCO_18240